One subsystem of Coxiella burnetii RSA 493 (ModelSEED/ProjectNotebooks), a genome-scale metabolic model of Coxiella burnetii RSA 493: 5 reactions and 6 genes.
The model file names no subsystems; reactions are grouped by the subsystem or pathway that their identifiers have in BiGG, VMH, KEGG or MetaCyc, so a group may be only a fragment of its pathway.

- TTP + Glucose-1-phosphate <=> PPi + dTDPglucose in the cytosol. dTTP:alpha-D-glucose-1-phosphate thymidylyltransferase (EC 2.7.7.24), encoded by peg_1757.
- dTDPglucose => H2O + dTDP-4-oxo-6-deoxy-D-glucose in the cytosol. dTDPglucose 4,6-hydro-lyase (EC 4.2.1.46), encoded by peg_808 or peg_655.
- dTDP-4-oxo-6-deoxy-D-glucose <=> dTDP-4-oxo-L-rhamnose in the cytosol. dTDP-4-dehydro-6-deoxy-D-glucose 3,5-epimerase (EC 5.1.3.13), encoded by peg_1761.
- NADP + dTDP-rhamnose <=> H+ + NADPH + dTDP-4-oxo-L-rhamnose in the cytosol. dTDP-6-deoxy-L-mannose:NADP+ 4-oxidoreductase (EC 1.1.1.133), encoded by INITIAL.
- Inositol 3-phosphate + H2O => H+ + L-Inositol + Phosphate in the cytosol. 1D-myo-Inositol 3-phosphate phosphahydrolase (EC 3.1.3.25), encoded by peg_1076.

Genes: peg_1757, peg_808, peg_655, peg_1076, peg_1761, INITIAL

Subsystem: Streptomycin biosynthesis